One subsystem of akk_GCF_026072915.1 (Zhangjyfree/fast-mic-manuscript), a genome-scale metabolic model of an organism or community that the file does not name: 3 reactions and 3 genes.

1. L-arginine carboxy-lyase (agmatine-forming), EC 4.1.1.19
   H+ + L-Arginine → CO2 + Agmatine  (cytosol)
   Genes: NZ_AP025943_1_79
   KEGG R00566; MetaNetX MNXR95940

2. Agmatine iminohydrolase, EC 3.5.3.12
   H2O + Agmatine → NH3 + N-Carbamoylputrescine  (cytosol)
   Genes: NZ_AP025943_1_1824
   KEGG R01416; MetaNetX MNXR95529

3. N-Carbamoylputrescine amidohydrolase, EC 3.5.1.53
   H2O + 2 H+ + N-Carbamoylputrescine → CO2 + NH3 + Putrescine  (cytosol)
   Genes: NZ_AP025943_1_1824 or NZ_AP025943_1_2454
   KEGG R01152; MetaNetX MNXR96800

Genes: NZ_AP025943_1_79, NZ_AP025943_1_1824, NZ_AP025943_1_2454

Subsystem: L-arginine degradation IV (arginine decarboxylase/agmatine deiminase pathway)